One subsystem of Lahtvee2016 - Automatically generated model for S. cerevisiae - temp36_2 (BioModels MODEL1511100026), a genome-scale metabolic model of Saccharomyces cerevisiae: 7 reactions.

reaction | equation | compartment | EC | gene rule | PMID
Glutamate 5-kinase | ATP + L-glutamate -> ADP + D-alpha-glutamyl phosphate | cytosol | 2.7.2.11 | - | -
Gamma-glutamyl phosphate reductase | NADH + D-alpha-glutamyl phosphate -> NAD(+) + L-glutamate 5-semialdehyde + phosphate | cytosol | 1.2.1.41 | - | -
Spontaneous conversion | L-glutamate 5-semialdehyde <-> (S)-1-pyrroline-5-carboxylate + H2O | cytosol | - | - | -
Pyrroline-5-carboxylate reductase | NADPH + (S)-1-pyrroline-5-carboxylate -> NADP(+) + L-proline | cytosol | 1.5.1.2 | - | -
Gamma-glutamyl phosphate reductase | NADPH + D-alpha-glutamyl phosphate -> NADP(+) + L-glutamate 5-semialdehyde + phosphate | cytosol | 1.2.1.41 | - | -
Proline oxidase, mitochondrial | NAD(+) + L-proline -> NADH + (S)-1-pyrroline-5-carboxylate | mitochondria | 1.5.99.8 | - | -
Spontaneous conversion | L-glutamate 5-semialdehyde <-> (S)-1-pyrroline-5-carboxylate + H2O | mitochondria | - | - | -

Subsystem: Proline biosynthesis